Clostridium_thermocellum_DSM_1313_SEED_model (marcelo-nd/bacarena_DF): One carbon pool by folate
Organism: Acetivibrio thermocellus DSM 1313
11 reactions and 9 genes.
The model file names no subsystems; reactions are grouped by the subsystem or pathway that their identifiers have in BiGG, VMH, KEGG or MetaCyc, so a group may be only a fragment of its pathway.

- NADP + 5-Methyltetrahydrofolate <-> NADPH + H+ + 5-10-Methylenetetrahydrofolate in the cytosol_0. 5-methyltetrahydrofolate:NADP+ oxidoreductase (EC 1.5.1.20), encoded by fig|637887.3.peg.2317 or fig|637887.3.peg.3257.
- NADP + 5-10-Methylenetetrahydrofolate <-> NADPH + 5-10-Methenyltetrahydrofolate in the cytosol_0. 5,10-methylenetetrahydrofolate:NADP+ oxidoreductase (EC 1.5.1.5), encoded by fig|637887.3.peg.1232 and fig|637887.3.peg.1232.
- H2O + 5-10-Methenyltetrahydrofolate <-> H+ + 10-Formyltetrahydrofolate in the cytosol_0. 5,10-Methenyltetrahydrofolate 5-hydrolase(decyclizing) (EC 3.5.4.9), encoded by fig|637887.3.peg.31 or (fig|637887.3.peg.1232 and fig|637887.3.peg.1232).
- ATP + Formate + Tetrahydrofolate <-> ADP + Phosphate + 10-Formyltetrahydrofolate in the cytosol_0. Formate:tetrahydrofolate ligase (ADP-forming) (EC 6.3.4.3), encoded by fig|637887.3.peg.31.
- 2 H+ + Tetrahydrofolate + N-Formyl-GAR <-> H2O + 5-10-Methenyltetrahydrofolate + GAR in the cytosol_0. rxn03005 (EC 2.1.2.2), encoded by fig|637887.3.peg.1115.
- H2O + 5-10-Methenyltetrahydrofolate <-> H+ + 5-Formyltetrahydrofolate in the cytosol_0. S Aminomethyldihydrolipoylprotein 6S tetrahydrofolate aminomethyltransferase ammonia forming (EC 2.1.2.10), encoded by fig|637887.3.peg.1115.
- L-Glutamate + 5-Formyltetrahydrofolate <-> H+ + Tetrahydrofolate + N-Formyl-L-glutamate in the cytosol_0. 5-Formyltetrahydrofolate:L-glutamate N-formiminotransferase (EC 2.1.2.5), encoded by fig|637887.3.peg.1822.
- NADP + Tetrahydrofolate <-> NADPH + H+ + Dihydrofolate in the cytosol_0. 5,6,7,8-Tetrahydrofolate:NADP+ oxidoreductase (EC 1.5.1.3), encoded by fig|637887.3.peg.1135 or fig|637887.3.peg.183.
- NADP + Dihydrofolate <-> NADPH + H+ + Folate in the cytosol_0. Dihydrofolate:NADP+ oxidoreductase (EC 1.5.1.3), encoded by fig|637887.3.peg.1135 or fig|637887.3.peg.183.
- ATP + 5-Formyltetrahydrofolate -> ADP + Phosphate + 5-10-Methenyltetrahydrofolate in the cytosol_0. 5-Formyltetrahydrofolate cyclo-ligase (ADP-forming) (EC 6.3.3.2), encoded by fig|637887.3.peg.1064.
- NAD + 5-Methyltetrahydrofolate <-> NADH + H+ + 5-10-Methylenetetrahydrofolate in the cytosol_0. 5-methyltetrahydrofolate:NAD+ oxidoreductase (EC 1.5.1.20), encoded by fig|637887.3.peg.2317 or fig|637887.3.peg.3257.

Genes: fig|637887.3.peg.2317, fig|637887.3.peg.3257, fig|637887.3.peg.1232, fig|637887.3.peg.1822, fig|637887.3.peg.31, fig|637887.3.peg.1064, fig|637887.3.peg.1115, fig|637887.3.peg.1135, fig|637887.3.peg.183